One subsystem of pfal_Ook (Chenmengpin/computational-biology), a genome-scale metabolic model of Plasmodium falciparum 3D7: 4 reactions and 1 gene.

- diacylglycerol(plasmodium,C16:0,C18:0) + Stearoyl-CoA(n-C18:0CoA) => 1-hexadecanoyl-2,3-dioctadecanoyl-sn-glycerol + CoenzymeA in the cytosol. diacylglycerol acyltransferase, encoded by DGAT [PF3D7_0322300].
- diacylglycerol(plasmodium,C18:1,C18:2) + linoleiccoenzymeA => 1-(9Z-octadecenoyl)-2,3-di-(9Z,12Z-octadecadienoyl)-sn-glycerol + CoenzymeA in the cytosol. diacylglycerol acyltransferase, encoded by DGAT [PF3D7_0322300].
- diacylglycerol(plasmodium,C18:0,C18:1) + Palmitoyl-CoA(n-C16:0CoA) => Triacylglycerol(18:0/18:1(9Z)/16:0)or1-palmitoyl-2-stearoyl-3-oleoyl-glycerol + CoenzymeA in the cytosol. diacylglycerol acyltransferase, encoded by DGAT [PF3D7_0322300].
- diacylglycerol(plasmodium,C18:0,C18:0) + Octadecenoyl-CoA(n-C18:1CoA) => 1,2-dioctadecanoyl-3-(9Z-octadecenoyl)-sn-glycerol + CoenzymeA in the cytosol. diacylglycerol acyltransferase, encoded by DGAT [PF3D7_0322300].

Subsystem: Triacylglycerol Synthesis